Vitamin B6 metabolism in Acinetobacter radioresistens NIPH 2130
Subsystem of AGORA2 Acinetobacter radioresistens NIPH 2130, a genome-scale metabolic model of Acinetobacter radioresistens NIPH 2130, version 2.01. It holds 13 reactions and 11 genes.

reaction | equation | compartment | EC | gene rule | PMID
PERD: Erythronate 4-phosphate (4per) dehydrogenase | 4-Phospho-D-erythronate + NAD+ ⇌ H+ + NADH + 2-Oxo-3-hydroxy-4-phosphobutanoate | cytosol | 1.1.1.290 | 1217674.3.2409_3.peg | -
OHPBAT: O-Phospho-4-hydroxy-L-threonine:2-oxoglutarate aminotransferase | L-glutamate + 2-Oxo-3-hydroxy-4-phosphobutanoate ⇌ 2-Oxoglutarate + O-Phospho-4-hydroxy-L-threonine | cytosol | 2.6.1.52 | 1217674.3.2429.peg | -
4HTHRS: 4-Hydroxy-L-threonine synthase | H2O + O-Phospho-4-hydroxy-L-threonine → 4-Hydroxy-L-threonine + phosphate | cytosol | 4.2.3.1 | g.31202.CDS.995 | -
PDX5PS: Pyridoxine 5-phosphate synthase | 1-deoxy-D-xylulose 5-phosphate + NAD+ + O-Phospho-4-hydroxy-L-threonine → CO2 + 2 H2O + H+ + NADH + Pyridoxine 5-phosphate + phosphate | cytosol | 2.6.99.2 | 1217674.3.peg.2501 | -
PDX5PO: Pyridoxine 5-Phosphate Oxidase | O2 + Pyridoxine 5-phosphate → Hydrogen peroxide + Pyridoxal 5-phosphate | cytosol | 1.4.3.5 | 1217674.3.1738.peg | -
PDX5PO2: pyridoxine 5-phosphate oxidase (anaerboic | NAD+ + Pyridoxine 5-phosphate → H+ + NADH + Pyridoxal 5-phosphate | cytosol | 1.4.3.5 | 1217674.3.peg.1738 | -
PHTHRDH: NAD-dependent threonine 4-phosphate dehydrogenase | NAD+ + O-Phospho-4-hydroxy-L-threonine ⇌ 2-Amino-3-oxo-4-phosphonooxybutyrate + H+ + NADH | cytosol | 1.1.1.262 | 1217674.3.1006_6.peg | -
AMOPBHL: 4-hydroxythreonine-4-phosphate dehydrogenase | 2-Amino-3-oxo-4-phosphonooxybutyrate + H+ → 3-Amino-2-oxopropyl phosphate + CO2 | cytosol | 1.1.1.262 | g.31202.CDS.1034 | -
PDX5PSYN: pyridoxine 5-phosphate synthase | 3-Amino-2-oxopropyl phosphate + 1-deoxy-D-xylulose 5-phosphate → 2 H2O + H+ + Pyridoxine 5-phosphate + phosphate | cytosol | 2.6.99.2 | 1217674.3.2501.peg | -
PYDAMK: Pyridoxamine Kinase | ATP + Pyridoxamine → ADP + H+ + Pyridoxamine 5-phosphate | cytosol | 2.7.1.35 | g.31202.CDS.1324 or g.31202.CDS.926 | -
PYAM5POr: Pyridoxamine 5-Phosphate Oxidase | H2O + O2 + Pyridoxamine 5-phosphate → Hydrogen peroxide + Ammonium + Pyridoxal 5-phosphate | cytosol | 1.4.3.5 | 1217674.3.peg.1738 | -
PYDXK: Pyridoxal Kinase | ATP + Pyridoxal → ADP + H+ + Pyridoxal 5-phosphate | cytosol | 2.7.1.35 | g.31202.CDS.926 or g.31202.CDS.1324 | -
PYDXNK: Pyridoxine Kinase | ATP + Pyridoxine → ADP + H+ + Pyridoxine 5-phosphate | cytosol | 2.7.1.35 | g.31202.CDS.926 or g.31202.CDS.1324 | -

Genes: g.31202.CDS.995, g.31202.CDS.1034, 1217674.3.2429.peg, 1217674.3.1738.peg, 1217674.3.peg.1738, 1217674.3.peg.2501, 1217674.3.2501.peg, 1217674.3.2409_3.peg, 1217674.3.1006_6.peg, g.31202.CDS.1324, g.31202.CDS.926